Reactions with no subsystem in Komagataella phaffii GS115 (part 73 of 129)
Subsystem of modelPP_HSA (edkerk/pcSecYeastSpecies), a genome-scale metabolic model of Komagataella phaffii GS115. It holds 18092 reactions and 849 genes.

reaction | equation | compartment | EC | gene rule | PMID
PAS_chr2-2_0481_COPII_normal_ERGL1A_sec_Sec12p_Sar1p_Sec23p_Sec24p_Erv29p_Bet1p_Bos1p_complex: PAS_chr2-2_0481_OG_M1_M8_s_COPII_normal_ERGL1A_sec_Sec12p_Sar1p_Sec23p_Sec24p_Erv29p_Bet1p_Bos1p_complex Pre budding complex forming for soluble proteins | H2O + GTP + PAS_chr2-2_0481_OG_M1_M8 => Phosphate + H+ + GDP + PAS_chr2-2_0481_OG_M1_M8_COP_coated | endoplasmic reticulum | - | - | -
PAS_chr2-2_0481_COPII_normal_ERGL1A_sec_Sec12p_Sar1p_Shl23p_Lst1p_Erv29p_Bet1p_Bos1p_complex: PAS_chr2-2_0481_OG_M1_M8_s_COPII_normal_ERGL1A_sec_Sec12p_Sar1p_Shl23p_Lst1p_Erv29p_Bet1p_Bos1p_complex Pre budding complex forming for soluble proteins | H2O + GTP + PAS_chr2-2_0481_OG_M1_M8 => Phosphate + H+ + GDP + PAS_chr2-2_0481_OG_M1_M8_COP_coated | endoplasmic reticulum | - | - | -
PAS_chr2-2_0481_misfold_ERAD_sec_Kar2p_complex: PAS chr2-2 0481 OG M1 M9 ERAD misfold sec Kar2p complex | 9 ATP + 9 H2O + PAS_chr2-2_0481_OG_M1_M9 => 9 ADP + 9 Phosphate + 9 H+ + PAS_chr2-2_0481_OG_M1_M9_misf | endoplasmic reticulum | - | - | -
PAS_chr2-2_0481_ERAD2B: PAS chr2-2 0481 OG M1 M9 ERAD2B | PAS_chr2-2_0481_OG_M1_M9_misf => PAS_chr2-2_0481_OG_M1_M9_misf_G1 | endoplasmic reticulum | - | - | -
PAS_chr2-2_0481_ERAD3A_sec_Mns1p_complex: PAS_chr2-2_0481_OG_M1_M9_ER demanosylation_s_ERAD3A_sec_Mns1p_complex | 3 H2O + PAS_chr2-2_0481_OG_M1_M9_misf_G1 => 3 D-Mannose + PAS_chr2-2_0481_OG_M1_M9_misf_G2 | endoplasmic reticulum | - | - | -
PAS_chr2-2_0481_ERAD4A_sec_Mnl1p_Pdi1p_complex: PAS_chr2-2_0481_OG_M1_M9_ERNG_FL_NG_Htm1p_Pdi1P complex ER demanosylation | 3 H2O + PAS_chr2-2_0481_OG_M1_M9_misf_G2 => 3 D-Mannose + PAS_chr2-2_0481_OG_M1_M9_misf_G3 | endoplasmic reticulum | - | - | -
PAS_chr2-2_0481_ERAD5B: PAS chr2-2 0481 OG M1 M9 GPImisfoldII | PAS_chr2-2_0481_OG_M1_M9_misf_G3 => PAS_chr2-2_0481_OG_M1_M9_misf_G4 | endoplasmic reticulum | - | - | -
PAS_chr2-2_0481_ERADL_sec_Ubc6p_Ubc7p_Yos9p_Hrd1p_Hrd3p_Der1p_Usa1p_complex: PAS_chr2-2_0481_OG_M1_M9_Survaliancecplx formation of misfoled protein_Yos9p_Hrd3p_Hrd1p_Usa1p_Der1p | PAS_chr2-2_0481_OG_M1_M9_misf_G4 => PAS_chr2-2_0481_OG_M1_M9_misf_G5 | endoplasmic reticulum | - | - | -
PAS_chr2-2_0481_cycle_accumulation: PAS chr2-2 0481 OG M1 M9 cycle accumulation | PAS_chr2-2_0481_OG_M1_M9_misf => PAS_chr2-2_0481_OG_M1_M9_misf2 | endoplasmic reticulum | - | - | -
PAS_chr2-2_0481_cycle_accumulation_sec_acc_Kar2p_complex: PAS chr2-2 0481 OG M1 M9 cycle accumulation sec acc kar2p complex | 90 ATP + 90 H2O + PAS_chr2-2_0481_OG_M1_M9_misf2 => 90 ADP + 90 Phosphate + 90 H+ + PAS_chr2-2_0481_OG_M1_M9_misfolding_acc | endoplasmic reticulum | - | - | -
PAS_chr3_0006_folding_c: PAS_chr3_0006 folding into c | PAS_chr3_0006_peptide => PAS_chr3_0006_folding | cytoplasm | - | - | -
PAS_chr3_0006_misfold_c: PAS_chr3_0006 Misfolding | PAS_chr3_0006_folding => PAS_chr3_0006_misfolding | cytoplasm | - | - | -
PAS_chr3_0006_degradation_misfolding_c: PAS_chr3_0006 Misfolding | PAS_chr3_0006_misfolding => PAS_chr3_0006_subunit | cytoplasm | - | - | -
r_PAS_chr3_0006_subunit_degradation | 460 H2O + 460 ATP + PAS_chr3_0006_subunit => 460 H+ + 460 Phosphate + 5 L-Glutamine + 15 L-Glutamate + 460 ADP + 6 L-Methionine + 25 L-Serine + 28 L-Alanine + 25 L-Aspartate + 37 Glycine + 14 L-Asparagine + 22 L-Arginine + 3 L-Tryptophan + 6 L-Phenylalanine + 20 L-Lysine + 13 L-Tyrosine + 17 L-Threonine + 10 L-Cysteine + 38 L-Leucine + 7 L-Histidine + 29 L-Valine + 15 L-Proline + 20 L-Isoleucine | cytoplasm | - | - | -
PAS_chr3_0014_folding_c: PAS_chr3_0014 folding into c | PAS_chr3_0014_peptide => PAS_chr3_0014_folding | cytoplasm | - | - | -
PAS_chr3_0014_misfold_c: PAS_chr3_0014 Misfolding | PAS_chr3_0014_folding => PAS_chr3_0014_misfolding | cytoplasm | - | - | -
PAS_chr3_0014_degradation_misfolding_c: PAS_chr3_0014 Misfolding | PAS_chr3_0014_misfolding => PAS_chr3_0014_subunit | cytoplasm | - | - | -
r_PAS_chr3_0014_subunit_degradation | 458 H2O + 458 ATP + PAS_chr3_0014_subunit => 458 H+ + 458 Phosphate + 9 L-Glutamine + 21 L-Glutamate + 458 ADP + 4 L-Methionine + 26 L-Serine + 25 L-Alanine + 24 L-Aspartate + 22 Glycine + 18 L-Asparagine + 13 L-Arginine + 5 L-Tryptophan + 13 L-Phenylalanine + 21 L-Lysine + 10 L-Tyrosine + 24 L-Threonine + 2 L-Cysteine + 46 L-Leucine + 6 L-Histidine + 29 L-Valine + 16 L-Proline + 20 L-Isoleucine | cytoplasm | - | - | -
PAS_chr3_0018_Post_translation_PSTA_sec_RAC_complex | PAS_chr3_0018_peptide => PAS_chr3_0018_translocate_1 | cytoplasm | - | - | -
PAS_chr3_0018_Post_translation_PSTA_sec_Ssa1_Ydj1_Snl1_complex | H2O + ATP + PAS_chr3_0018_translocate_1 => H+ + Phosphate + ADP + PAS_chr3_0018_translocate_2 | cytoplasm | - | - | -
PAS_chr3_0018_Post_translation_PSTA_sec_SEC61SEC63C_complex | PAS_chr3_0018_translocate_2 => PAS_chr3_0018_translocate_3 | cytoplasm | - | - | -
PAS_chr3_0018_OG_EROG_sec_Pmt2p_Pmt5p_Pmt1p_Pmt6p_Pmt4p_complex: PAS_chr3_0018_OG_EROG_Pmt2p_Pmt5p_Pmt1p_Pmt6p_Pmt4p_complex ER O-glycosylation | 3 Dolichyl phosphate D-mannose + PAS_chr3_0018 => 3 Dolichyl phosphate + PAS_chr3_0018_OG_M1 | endoplasmic reticulum | - | - | -
PAS_chr3_0018_ERNG_NG_sec_OSTC_complex: PAS_chr3_0018_OG_M1_ERNG_NG_OSTC_complex ER N-glycosylation | (Glc)3(GlcNAc)2(Man)9(PP-Dol)1 + PAS_chr3_0018_OG_M1 => Dolichyl phosphate + PAS_chr3_0018_OG_M1_G3M9 | endoplasmic reticulum | - | - | -
PAS_chr3_0018_ERNG_FLI_NG_sec_Cwh41p_complex: PAS_chr3_0018_OG_M1_ERNG_FLI_NG_Cwh41p_complex ER Glycan trimming I | H2O + PAS_chr3_0018_OG_M1_G3M9 => D-Glucose + PAS_chr3_0018_OG_M1_G2M9 | endoplasmic reticulum | - | - | -
PAS_chr3_0018_ERNG_FLII_NG_sec_Rot2p_complex: PAS_chr3_0018_OG_M1_ERNG_FLII_NG_Rot2p_complex ER Glycan trimming II | H2O + PAS_chr3_0018_OG_M1_G2M9 => D-Glucose + PAS_chr3_0018_OG_M1_G1M9 | endoplasmic reticulum | - | - | -
PAS_chr3_0018_ERNG_FLIII_NG_sec_Rot2p_complex: PAS_chr3_0018_OG_M1_ERNG_FLIII_NG_Rot2p_complex ER Glycan trimming III | H2O + PAS_chr3_0018_OG_M1_G1M9 => D-Glucose + PAS_chr3_0018_OG_M1_M9 | endoplasmic reticulum | - | - | -
PAS_chr3_0018_ERNG_FLIV_NG_sec_Mns1p_complex: PAS_chr3_0018_OG_M1_ERNG_FLIV_NG_Mns1p_complex ER demanosylation I | H2O + PAS_chr3_0018_OG_M1_M9 => D-Mannose + PAS_chr3_0018_OG_M1_M8 | endoplasmic reticulum | - | - | -
PAS_chr3_0018_COPII_TransM_ERGL1B_sec_Sec12p_Sar1p_Sec23p_Sec24p_Bet1p_Bos1p_complex: PAS_chr3_0018_OG_M1_M8_COPII_TransM_ERGL1B_sec_Sec12p_Sar1p_Sec23p_Sec24p_Bet1p_Bos1p_complex Pre budding complex forming for soluble proteins | H2O + GTP + PAS_chr3_0018_OG_M1_M8 => Phosphate + H+ + GDP + PAS_chr3_0018_OG_M1_M8_COP_coated | endoplasmic reticulum | - | - | -
PAS_chr3_0018_COPII_TransM_ERGL1B_sec_Sec12p_Sar1p_Shl23p_Lst1p_Bet1p_Bos1p_complex: PAS_chr3_0018_OG_M1_M8_COPII_TransM_ERGL1B_sec_Sec12p_Sar1p_Shl23p_Lst1p_Bet1p_Bos1p_complex Pre budding complex forming for soluble proteins | H2O + GTP + PAS_chr3_0018_OG_M1_M8 => Phosphate + H+ + GDP + PAS_chr3_0018_OG_M1_M8_COP_coated | endoplasmic reticulum | - | - | -
PAS_chr3_0018_misfold_ERAD_sec_Kar2p_complex: PAS chr3 0018 OG M1 M9 ERAD misfold sec Kar2p complex | 14 ATP + 14 H2O + PAS_chr3_0018_OG_M1_M9 => 14 ADP + 14 Phosphate + 14 H+ + PAS_chr3_0018_OG_M1_M9_misf | endoplasmic reticulum | - | - | -
PAS_chr3_0018_ERAD2B: PAS chr3 0018 OG M1 M9 ERAD2B | PAS_chr3_0018_OG_M1_M9_misf => PAS_chr3_0018_OG_M1_M9_misf_G1 | endoplasmic reticulum | - | - | -
PAS_chr3_0018_ERAD3A_sec_Mns1p_complex: PAS_chr3_0018_OG_M1_M9_ER demanosylation_s_ERAD3A_sec_Mns1p_complex | H2O + PAS_chr3_0018_OG_M1_M9_misf_G1 => D-Mannose + PAS_chr3_0018_OG_M1_M9_misf_G2 | endoplasmic reticulum | - | - | -
PAS_chr3_0018_ERAD4A_sec_Mnl1p_Pdi1p_complex: PAS_chr3_0018_OG_M1_M9_ERNG_FL_NG_Htm1p_Pdi1P complex ER demanosylation | H2O + PAS_chr3_0018_OG_M1_M9_misf_G2 => D-Mannose + PAS_chr3_0018_OG_M1_M9_misf_G3 | endoplasmic reticulum | - | - | -
PAS_chr3_0018_ERAD5B: PAS chr3 0018 OG M1 M9 GPImisfoldII | PAS_chr3_0018_OG_M1_M9_misf_G3 => PAS_chr3_0018_OG_M1_M9_misf_G4 | endoplasmic reticulum | - | - | -
PAS_chr3_0018_ERADL_sec_Ubc6p_Ubc7p_Yos9p_Hrd1p_Hrd3p_Der1p_Usa1p_complex: PAS_chr3_0018_OG_M1_M9_Survaliancecplx formation of misfoled protein_Yos9p_Hrd3p_Hrd1p_Usa1p_Der1p | PAS_chr3_0018_OG_M1_M9_misf_G4 => PAS_chr3_0018_OG_M1_M9_misf_G5 | endoplasmic reticulum | - | - | -
PAS_chr3_0018_cycle_accumulation: PAS chr3 0018 OG M1 M9 cycle accumulation | PAS_chr3_0018_OG_M1_M9_misf => PAS_chr3_0018_OG_M1_M9_misf2 | endoplasmic reticulum | - | - | -
PAS_chr3_0018_cycle_accumulation_sec_acc_Kar2p_complex: PAS chr3 0018 OG M1 M9 cycle accumulation sec acc kar2p complex | 140 ATP + 140 H2O + PAS_chr3_0018_OG_M1_M9_misf2 => 140 ADP + 140 Phosphate + 140 H+ + PAS_chr3_0018_OG_M1_M9_misfolding_acc | endoplasmic reticulum | - | - | -
PAS_chr3_0022_Post_translation_PSTA_sec_RAC_complex | PAS_chr3_0022_peptide => PAS_chr3_0022_translocate_1 | cytoplasm | - | - | -
PAS_chr3_0022_Post_translation_PSTA_sec_Ssa1_Ydj1_Snl1_complex | H2O + ATP + PAS_chr3_0022_translocate_1 => H+ + Phosphate + ADP + PAS_chr3_0022_translocate_2 | cytoplasm | - | - | -
PAS_chr3_0022_Post_translation_PSTA_sec_SEC61SEC63C_complex | PAS_chr3_0022_translocate_2 => PAS_chr3_0022_translocate_3 | cytoplasm | - | - | -
PAS_chr3_0022_OG_EROG_sec_Pmt2p_Pmt5p_Pmt1p_Pmt6p_Pmt4p_complex: PAS_chr3_0022_OG_EROG_Pmt2p_Pmt5p_Pmt1p_Pmt6p_Pmt4p_complex ER O-glycosylation | Dolichyl phosphate D-mannose + PAS_chr3_0022 => Dolichyl phosphate + PAS_chr3_0022_OG_M1 | endoplasmic reticulum | - | - | -
PAS_chr3_0022_ERNG_NG_sec_OSTC_complex: PAS_chr3_0022_OG_M1_ERNG_NG_OSTC_complex ER N-glycosylation | 2 (Glc)3(GlcNAc)2(Man)9(PP-Dol)1 + PAS_chr3_0022_OG_M1 => 2 Dolichyl phosphate + PAS_chr3_0022_OG_M1_G3M9 | endoplasmic reticulum | - | - | -
PAS_chr3_0022_ERNG_FLI_NG_sec_Cwh41p_complex: PAS_chr3_0022_OG_M1_ERNG_FLI_NG_Cwh41p_complex ER Glycan trimming I | 2 H2O + PAS_chr3_0022_OG_M1_G3M9 => 2 D-Glucose + PAS_chr3_0022_OG_M1_G2M9 | endoplasmic reticulum | - | - | -
PAS_chr3_0022_ERNG_FLII_NG_sec_Rot2p_complex: PAS_chr3_0022_OG_M1_ERNG_FLII_NG_Rot2p_complex ER Glycan trimming II | 2 H2O + PAS_chr3_0022_OG_M1_G2M9 => 2 D-Glucose + PAS_chr3_0022_OG_M1_G1M9 | endoplasmic reticulum | - | - | -
PAS_chr3_0022_ERNG_FLIII_NG_sec_Rot2p_complex: PAS_chr3_0022_OG_M1_ERNG_FLIII_NG_Rot2p_complex ER Glycan trimming III | 2 H2O + PAS_chr3_0022_OG_M1_G1M9 => 2 D-Glucose + PAS_chr3_0022_OG_M1_M9 | endoplasmic reticulum | - | - | -
PAS_chr3_0022_ERNG_FLIV_NG_sec_Mns1p_complex: PAS_chr3_0022_OG_M1_ERNG_FLIV_NG_Mns1p_complex ER demanosylation I | 2 H2O + PAS_chr3_0022_OG_M1_M9 => 2 D-Mannose + PAS_chr3_0022_OG_M1_M8 | endoplasmic reticulum | - | - | -
PAS_chr3_0022_COPII_TransM_ERGL1B_sec_Sec12p_Sar1p_Sec23p_Sec24p_Bet1p_Bos1p_complex: PAS_chr3_0022_OG_M1_M8_COPII_TransM_ERGL1B_sec_Sec12p_Sar1p_Sec23p_Sec24p_Bet1p_Bos1p_complex Pre budding complex forming for soluble proteins | H2O + GTP + PAS_chr3_0022_OG_M1_M8 => Phosphate + H+ + GDP + PAS_chr3_0022_OG_M1_M8_COP_coated | endoplasmic reticulum | - | - | -
PAS_chr3_0022_COPII_TransM_ERGL1B_sec_Sec12p_Sar1p_Shl23p_Lst1p_Bet1p_Bos1p_complex: PAS_chr3_0022_OG_M1_M8_COPII_TransM_ERGL1B_sec_Sec12p_Sar1p_Shl23p_Lst1p_Bet1p_Bos1p_complex Pre budding complex forming for soluble proteins | H2O + GTP + PAS_chr3_0022_OG_M1_M8 => Phosphate + H+ + GDP + PAS_chr3_0022_OG_M1_M8_COP_coated | endoplasmic reticulum | - | - | -
PAS_chr3_0022_misfold_ERAD_sec_Kar2p_complex: PAS chr3 0022 OG M1 M9 ERAD misfold sec Kar2p complex | 15 ATP + 15 H2O + PAS_chr3_0022_OG_M1_M9 => 15 ADP + 15 Phosphate + 15 H+ + PAS_chr3_0022_OG_M1_M9_misf | endoplasmic reticulum | - | - | -
PAS_chr3_0022_ERAD2B: PAS chr3 0022 OG M1 M9 ERAD2B | PAS_chr3_0022_OG_M1_M9_misf => PAS_chr3_0022_OG_M1_M9_misf_G1 | endoplasmic reticulum | - | - | -
PAS_chr3_0022_ERAD3A_sec_Mns1p_complex: PAS_chr3_0022_OG_M1_M9_ER demanosylation_s_ERAD3A_sec_Mns1p_complex | 2 H2O + PAS_chr3_0022_OG_M1_M9_misf_G1 => 2 D-Mannose + PAS_chr3_0022_OG_M1_M9_misf_G2 | endoplasmic reticulum | - | - | -
PAS_chr3_0022_ERAD4A_sec_Mnl1p_Pdi1p_complex: PAS_chr3_0022_OG_M1_M9_ERNG_FL_NG_Htm1p_Pdi1P complex ER demanosylation | 2 H2O + PAS_chr3_0022_OG_M1_M9_misf_G2 => 2 D-Mannose + PAS_chr3_0022_OG_M1_M9_misf_G3 | endoplasmic reticulum | - | - | -
PAS_chr3_0022_ERAD5B: PAS chr3 0022 OG M1 M9 GPImisfoldII | PAS_chr3_0022_OG_M1_M9_misf_G3 => PAS_chr3_0022_OG_M1_M9_misf_G4 | endoplasmic reticulum | - | - | -
PAS_chr3_0022_ERADL_sec_Ubc6p_Ubc7p_Yos9p_Hrd1p_Hrd3p_Der1p_Usa1p_complex: PAS_chr3_0022_OG_M1_M9_Survaliancecplx formation of misfoled protein_Yos9p_Hrd3p_Hrd1p_Usa1p_Der1p | PAS_chr3_0022_OG_M1_M9_misf_G4 => PAS_chr3_0022_OG_M1_M9_misf_G5 | endoplasmic reticulum | - | - | -
PAS_chr3_0022_cycle_accumulation: PAS chr3 0022 OG M1 M9 cycle accumulation | PAS_chr3_0022_OG_M1_M9_misf => PAS_chr3_0022_OG_M1_M9_misf2 | endoplasmic reticulum | - | - | -
PAS_chr3_0022_cycle_accumulation_sec_acc_Kar2p_complex: PAS chr3 0022 OG M1 M9 cycle accumulation sec acc kar2p complex | 150 ATP + 150 H2O + PAS_chr3_0022_OG_M1_M9_misf2 => 150 ADP + 150 Phosphate + 150 H+ + PAS_chr3_0022_OG_M1_M9_misfolding_acc | endoplasmic reticulum | - | - | -
PAS_chr3_0024_Post_translation_PSTA_sec_RAC_complex | PAS_chr3_0024_peptide => PAS_chr3_0024_translocate_1 | cytoplasm | - | - | -
PAS_chr3_0024_Post_translation_PSTA_sec_Ssa1_Ydj1_Snl1_complex | H2O + ATP + PAS_chr3_0024_translocate_1 => H+ + Phosphate + ADP + PAS_chr3_0024_translocate_2 | cytoplasm | - | - | -
PAS_chr3_0024_Post_translation_PSTA_sec_SEC61SEC63C_complex | PAS_chr3_0024_translocate_2 => PAS_chr3_0024_translocate_3 | cytoplasm | - | - | -
PAS_chr3_0024_ERNG_NG_sec_OSTC_complex: PAS_chr3_0024_ERNG_NG_OSTC_complex ER N-glycosylation | 2 (Glc)3(GlcNAc)2(Man)9(PP-Dol)1 + PAS_chr3_0024 => 2 Dolichyl phosphate + PAS_chr3_0024_G3M9 | endoplasmic reticulum | - | - | -
PAS_chr3_0024_ERNG_FLI_NG_sec_Cwh41p_complex: PAS_chr3_0024_ERNG_FLI_NG_Cwh41p_complex ER Glycan trimming I | 2 H2O + PAS_chr3_0024_G3M9 => 2 D-Glucose + PAS_chr3_0024_G2M9 | endoplasmic reticulum | - | - | -
PAS_chr3_0024_ERNG_FLII_NG_sec_Rot2p_complex: PAS_chr3_0024_ERNG_FLII_NG_Rot2p_complex ER Glycan trimming II | 2 H2O + PAS_chr3_0024_G2M9 => 2 D-Glucose + PAS_chr3_0024_G1M9 | endoplasmic reticulum | - | - | -
PAS_chr3_0024_ERNG_FLIII_NG_sec_Rot2p_complex: PAS_chr3_0024_ERNG_FLIII_NG_Rot2p_complex ER Glycan trimming III | 2 H2O + PAS_chr3_0024_G1M9 => 2 D-Glucose + PAS_chr3_0024_M9 | endoplasmic reticulum | - | - | -
PAS_chr3_0024_ERNG_FLIV_NG_sec_Mns1p_complex: PAS_chr3_0024_ERNG_FLIV_NG_Mns1p_complex ER demanosylation I | 2 H2O + PAS_chr3_0024_M9 => 2 D-Mannose + PAS_chr3_0024_M8 | endoplasmic reticulum | - | - | -
PAS_chr3_0024_COPII_TransM_ERGL1B_sec_Sec12p_Sar1p_Sec23p_Sec24p_Bet1p_Bos1p_complex: PAS_chr3_0024_M8_COPII_TransM_ERGL1B_sec_Sec12p_Sar1p_Sec23p_Sec24p_Bet1p_Bos1p_complex Pre budding complex forming for soluble proteins | H2O + GTP + PAS_chr3_0024_M8 => Phosphate + H+ + GDP + PAS_chr3_0024_M8_COP_coated | endoplasmic reticulum | - | - | -
PAS_chr3_0024_COPII_TransM_ERGL1B_sec_Sec12p_Sar1p_Shl23p_Lst1p_Bet1p_Bos1p_complex: PAS_chr3_0024_M8_COPII_TransM_ERGL1B_sec_Sec12p_Sar1p_Shl23p_Lst1p_Bet1p_Bos1p_complex Pre budding complex forming for soluble proteins | H2O + GTP + PAS_chr3_0024_M8 => Phosphate + H+ + GDP + PAS_chr3_0024_M8_COP_coated | endoplasmic reticulum | - | - | -
PAS_chr3_0024_misfold_ERAD_sec_Kar2p_complex: PAS chr3 0024 M9 ERAD misfold sec Kar2p complex | 17 ATP + 17 H2O + PAS_chr3_0024_M9 => 17 ADP + 17 Phosphate + 17 H+ + PAS_chr3_0024_M9_misf | endoplasmic reticulum | - | - | -
PAS_chr3_0024_ERAD2B: PAS chr3 0024 M9 ERAD2B | PAS_chr3_0024_M9_misf => PAS_chr3_0024_M9_misf_G1 | endoplasmic reticulum | - | - | -
PAS_chr3_0024_ERAD3A_sec_Mns1p_complex: PAS_chr3_0024_M9_ER demanosylation_s_ERAD3A_sec_Mns1p_complex | 2 H2O + PAS_chr3_0024_M9_misf_G1 => 2 D-Mannose + PAS_chr3_0024_M9_misf_G2 | endoplasmic reticulum | - | - | -
PAS_chr3_0024_ERAD4A_sec_Mnl1p_Pdi1p_complex: PAS_chr3_0024_M9_ERNG_FL_NG_Htm1p_Pdi1P complex ER demanosylation | 2 H2O + PAS_chr3_0024_M9_misf_G2 => 2 D-Mannose + PAS_chr3_0024_M9_misf_G3 | endoplasmic reticulum | - | - | -
PAS_chr3_0024_ERAD5B: PAS chr3 0024 M9 GPImisfoldII | PAS_chr3_0024_M9_misf_G3 => PAS_chr3_0024_M9_misf_G4 | endoplasmic reticulum | - | - | -
PAS_chr3_0024_ERADL_sec_Ubc6p_Ubc7p_Yos9p_Hrd1p_Hrd3p_Der1p_Usa1p_complex: PAS_chr3_0024_M9_Survaliancecplx formation of misfoled protein_Yos9p_Hrd3p_Hrd1p_Usa1p_Der1p | PAS_chr3_0024_M9_misf_G4 => PAS_chr3_0024_M9_misf_G5 | endoplasmic reticulum | - | - | -
PAS_chr3_0024_cycle_accumulation: PAS chr3 0024 M9 cycle accumulation | PAS_chr3_0024_M9_misf => PAS_chr3_0024_M9_misf2 | endoplasmic reticulum | - | - | -
PAS_chr3_0024_cycle_accumulation_sec_acc_Kar2p_complex: PAS chr3 0024 M9 cycle accumulation sec acc kar2p complex | 170 ATP + 170 H2O + PAS_chr3_0024_M9_misf2 => 170 ADP + 170 Phosphate + 170 H+ + PAS_chr3_0024_M9_misfolding_acc | endoplasmic reticulum | - | - | -
PAS_chr3_0036_Post_translation_PSTA_sec_RAC_complex | PAS_chr3_0036_peptide => PAS_chr3_0036_translocate_1 | cytoplasm | - | - | -
PAS_chr3_0036_Post_translation_PSTA_sec_Ssa1_Ydj1_Snl1_complex | H2O + ATP + PAS_chr3_0036_translocate_1 => H+ + Phosphate + ADP + PAS_chr3_0036_translocate_2 | cytoplasm | - | - | -
PAS_chr3_0036_Post_translation_PSTA_sec_SEC61SEC63C_complex | PAS_chr3_0036_translocate_2 => PAS_chr3_0036_translocate_3 | cytoplasm | - | - | -
PAS_chr3_0036_ERNG_NG_sec_OSTC_complex: PAS_chr3_0036_ERNG_NG_OSTC_complex ER N-glycosylation | 2 (Glc)3(GlcNAc)2(Man)9(PP-Dol)1 + PAS_chr3_0036 => 2 Dolichyl phosphate + PAS_chr3_0036_G3M9 | endoplasmic reticulum | - | - | -
PAS_chr3_0036_ERNG_FLI_NG_sec_Cwh41p_complex: PAS_chr3_0036_ERNG_FLI_NG_Cwh41p_complex ER Glycan trimming I | 2 H2O + PAS_chr3_0036_G3M9 => 2 D-Glucose + PAS_chr3_0036_G2M9 | endoplasmic reticulum | - | - | -
PAS_chr3_0036_ERNG_FLII_NG_sec_Rot2p_complex: PAS_chr3_0036_ERNG_FLII_NG_Rot2p_complex ER Glycan trimming II | 2 H2O + PAS_chr3_0036_G2M9 => 2 D-Glucose + PAS_chr3_0036_G1M9 | endoplasmic reticulum | - | - | -
PAS_chr3_0036_ERNG_FLIII_NG_sec_Rot2p_complex: PAS_chr3_0036_ERNG_FLIII_NG_Rot2p_complex ER Glycan trimming III | 2 H2O + PAS_chr3_0036_G1M9 => 2 D-Glucose + PAS_chr3_0036_M9 | endoplasmic reticulum | - | - | -
PAS_chr3_0036_ERNG_FLIV_NG_sec_Mns1p_complex: PAS_chr3_0036_ERNG_FLIV_NG_Mns1p_complex ER demanosylation I | 2 H2O + PAS_chr3_0036_M9 => 2 D-Mannose + PAS_chr3_0036_M8 | endoplasmic reticulum | - | - | -
PAS_chr3_0036_COPII_normal_ERGL1A_sec_Sec12p_Sar1p_Sec23p_Sec24p_Erv29p_Bet1p_Bos1p_complex: PAS_chr3_0036_M8_s_COPII_normal_ERGL1A_sec_Sec12p_Sar1p_Sec23p_Sec24p_Erv29p_Bet1p_Bos1p_complex Pre budding complex forming for soluble proteins | H2O + GTP + PAS_chr3_0036_M8 => Phosphate + H+ + GDP + PAS_chr3_0036_M8_COP_coated | endoplasmic reticulum | - | - | -
PAS_chr3_0036_COPII_normal_ERGL1A_sec_Sec12p_Sar1p_Shl23p_Lst1p_Erv29p_Bet1p_Bos1p_complex: PAS_chr3_0036_M8_s_COPII_normal_ERGL1A_sec_Sec12p_Sar1p_Shl23p_Lst1p_Erv29p_Bet1p_Bos1p_complex Pre budding complex forming for soluble proteins | H2O + GTP + PAS_chr3_0036_M8 => Phosphate + H+ + GDP + PAS_chr3_0036_M8_COP_coated | endoplasmic reticulum | - | - | -
PAS_chr3_0036_misfold_ERAD_sec_Kar2p_complex: PAS chr3 0036 M9 ERAD misfold sec Kar2p complex | 7 ATP + 7 H2O + PAS_chr3_0036_M9 => 7 ADP + 7 Phosphate + 7 H+ + PAS_chr3_0036_M9_misf | endoplasmic reticulum | - | - | -
PAS_chr3_0036_ERAD2B: PAS chr3 0036 M9 ERAD2B | PAS_chr3_0036_M9_misf => PAS_chr3_0036_M9_misf_G1 | endoplasmic reticulum | - | - | -
PAS_chr3_0036_ERAD3A_sec_Mns1p_complex: PAS_chr3_0036_M9_ER demanosylation_s_ERAD3A_sec_Mns1p_complex | 2 H2O + PAS_chr3_0036_M9_misf_G1 => 2 D-Mannose + PAS_chr3_0036_M9_misf_G2 | endoplasmic reticulum | - | - | -
PAS_chr3_0036_ERAD4A_sec_Mnl1p_Pdi1p_complex: PAS_chr3_0036_M9_ERNG_FL_NG_Htm1p_Pdi1P complex ER demanosylation | 2 H2O + PAS_chr3_0036_M9_misf_G2 => 2 D-Mannose + PAS_chr3_0036_M9_misf_G3 | endoplasmic reticulum | - | - | -
PAS_chr3_0036_ERAD5B: PAS chr3 0036 M9 GPImisfoldII | PAS_chr3_0036_M9_misf_G3 => PAS_chr3_0036_M9_misf_G4 | endoplasmic reticulum | - | - | -
PAS_chr3_0036_ERADL_sec_Ubc6p_Ubc7p_Yos9p_Hrd1p_Hrd3p_Der1p_Usa1p_complex: PAS_chr3_0036_M9_Survaliancecplx formation of misfoled protein_Yos9p_Hrd3p_Hrd1p_Usa1p_Der1p | PAS_chr3_0036_M9_misf_G4 => PAS_chr3_0036_M9_misf_G5 | endoplasmic reticulum | - | - | -
PAS_chr3_0036_cycle_accumulation: PAS chr3 0036 M9 cycle accumulation | PAS_chr3_0036_M9_misf => PAS_chr3_0036_M9_misf2 | endoplasmic reticulum | - | - | -
PAS_chr3_0036_cycle_accumulation_sec_acc_Kar2p_complex: PAS chr3 0036 M9 cycle accumulation sec acc kar2p complex | 70 ATP + 70 H2O + PAS_chr3_0036_M9_misf2 => 70 ADP + 70 Phosphate + 70 H+ + PAS_chr3_0036_M9_misfolding_acc | endoplasmic reticulum | - | - | -
PAS_chr3_0039_folding_c: PAS_chr3_0039 folding into c | PAS_chr3_0039_peptide => PAS_chr3_0039_folding | cytoplasm | - | - | -
PAS_chr3_0039_misfold_c: PAS_chr3_0039 Misfolding | PAS_chr3_0039_folding => PAS_chr3_0039_misfolding | cytoplasm | - | - | -
PAS_chr3_0039_degradation_misfolding_c: PAS_chr3_0039 Misfolding | PAS_chr3_0039_misfolding => PAS_chr3_0039_subunit | cytoplasm | - | - | -
r_PAS_chr3_0039_subunit_degradation | 487 H2O + 487 ATP + PAS_chr3_0039_subunit => 487 H+ + 487 Phosphate + 8 L-Glutamine + 24 L-Glutamate + 487 ADP + 9 L-Methionine + 32 L-Serine + 34 L-Alanine + 24 L-Aspartate + 32 Glycine + 16 L-Asparagine + 12 L-Arginine + 4 L-Tryptophan + 9 L-Phenylalanine + 23 L-Lysine + 4 L-Tyrosine + 20 L-Threonine + 2 L-Cysteine + 47 L-Leucine + 3 L-Histidine + 27 L-Valine + 23 L-Proline + 23 L-Isoleucine | cytoplasm | - | - | -
PAS_chr3_0040_Post_translation_PSTA_sec_RAC_complex | PAS_chr3_0040_peptide => PAS_chr3_0040_translocate_1 | cytoplasm | - | - | -
PAS_chr3_0040_Post_translation_PSTA_sec_Ssa1_Ydj1_Snl1_complex | H2O + ATP + PAS_chr3_0040_translocate_1 => H+ + Phosphate + ADP + PAS_chr3_0040_translocate_2 | cytoplasm | - | - | -
PAS_chr3_0040_Post_translation_PSTA_sec_SEC61SEC63C_complex | PAS_chr3_0040_translocate_2 => PAS_chr3_0040_translocate_3 | cytoplasm | - | - | -
PAS_chr3_0052_folding_c: PAS_chr3_0052 folding into c | PAS_chr3_0052_peptide => PAS_chr3_0052_folding | cytoplasm | - | - | -
PAS_chr3_0052_misfold_c: PAS_chr3_0052 Misfolding | PAS_chr3_0052_folding => PAS_chr3_0052_misfolding | cytoplasm | - | - | -
PAS_chr3_0052_degradation_misfolding_c: PAS_chr3_0052 Misfolding | PAS_chr3_0052_misfolding => PAS_chr3_0052_subunit | cytoplasm | - | - | -
r_PAS_chr3_0052_subunit_degradation | 416 H2O + 416 ATP + PAS_chr3_0052_subunit => 416 H+ + 416 Phosphate + 10 L-Glutamine + 13 L-Glutamate + 416 ADP + 7 L-Methionine + 15 L-Serine + 10 L-Alanine + 25 L-Aspartate + 18 Glycine + 30 L-Asparagine + 7 L-Arginine + L-Tryptophan + 20 L-Phenylalanine + 18 L-Lysine + 15 L-Tyrosine + 22 L-Threonine + 4 L-Cysteine + 36 L-Leucine + 8 L-Histidine + 24 L-Valine + 15 L-Proline + 23 L-Isoleucine | cytoplasm | - | - | -
PAS_chr3_0053_Post_translation_PSTA_sec_RAC_complex | PAS_chr3_0053_peptide => PAS_chr3_0053_translocate_1 | cytoplasm | - | - | -
PAS_chr3_0053_Post_translation_PSTA_sec_Ssa1_Ydj1_Snl1_complex | H2O + ATP + PAS_chr3_0053_translocate_1 => H+ + Phosphate + ADP + PAS_chr3_0053_translocate_2 | cytoplasm | - | - | -
PAS_chr3_0053_Post_translation_PSTA_sec_SEC61SEC63C_complex | PAS_chr3_0053_translocate_2 => PAS_chr3_0053_translocate_3 | cytoplasm | - | - | -
PAS_chr3_0053_OG_EROG_sec_Pmt2p_Pmt5p_Pmt1p_Pmt6p_Pmt4p_complex: PAS_chr3_0053_OG_EROG_Pmt2p_Pmt5p_Pmt1p_Pmt6p_Pmt4p_complex ER O-glycosylation | Dolichyl phosphate D-mannose + PAS_chr3_0053 => Dolichyl phosphate + PAS_chr3_0053_OG_M1 | endoplasmic reticulum | - | - | -
PAS_chr3_0053_ERNG_NG_sec_OSTC_complex: PAS_chr3_0053_OG_M1_ERNG_NG_OSTC_complex ER N-glycosylation | (Glc)3(GlcNAc)2(Man)9(PP-Dol)1 + PAS_chr3_0053_OG_M1 => Dolichyl phosphate + PAS_chr3_0053_OG_M1_G3M9 | endoplasmic reticulum | - | - | -
PAS_chr3_0053_ERNG_FLI_NG_sec_Cwh41p_complex: PAS_chr3_0053_OG_M1_ERNG_FLI_NG_Cwh41p_complex ER Glycan trimming I | H2O + PAS_chr3_0053_OG_M1_G3M9 => D-Glucose + PAS_chr3_0053_OG_M1_G2M9 | endoplasmic reticulum | - | - | -
PAS_chr3_0053_ERNG_FLII_NG_sec_Rot2p_complex: PAS_chr3_0053_OG_M1_ERNG_FLII_NG_Rot2p_complex ER Glycan trimming II | H2O + PAS_chr3_0053_OG_M1_G2M9 => D-Glucose + PAS_chr3_0053_OG_M1_G1M9 | endoplasmic reticulum | - | - | -
PAS_chr3_0053_ERNG_FLIII_NG_sec_Rot2p_complex: PAS_chr3_0053_OG_M1_ERNG_FLIII_NG_Rot2p_complex ER Glycan trimming III | H2O + PAS_chr3_0053_OG_M1_G1M9 => D-Glucose + PAS_chr3_0053_OG_M1_M9 | endoplasmic reticulum | - | - | -
PAS_chr3_0053_ERNG_FLIV_NG_sec_Mns1p_complex: PAS_chr3_0053_OG_M1_ERNG_FLIV_NG_Mns1p_complex ER demanosylation I | H2O + PAS_chr3_0053_OG_M1_M9 => D-Mannose + PAS_chr3_0053_OG_M1_M8 | endoplasmic reticulum | - | - | -
PAS_chr3_0053_COPII_normal_ERGL1A_sec_Sec12p_Sar1p_Sec23p_Sec24p_Erv29p_Bet1p_Bos1p_complex: PAS_chr3_0053_OG_M1_M8_s_COPII_normal_ERGL1A_sec_Sec12p_Sar1p_Sec23p_Sec24p_Erv29p_Bet1p_Bos1p_complex Pre budding complex forming for soluble proteins | H2O + GTP + PAS_chr3_0053_OG_M1_M8 => Phosphate + H+ + GDP + PAS_chr3_0053_OG_M1_M8_COP_coated | endoplasmic reticulum | - | - | -
PAS_chr3_0053_COPII_normal_ERGL1A_sec_Sec12p_Sar1p_Shl23p_Lst1p_Erv29p_Bet1p_Bos1p_complex: PAS_chr3_0053_OG_M1_M8_s_COPII_normal_ERGL1A_sec_Sec12p_Sar1p_Shl23p_Lst1p_Erv29p_Bet1p_Bos1p_complex Pre budding complex forming for soluble proteins | H2O + GTP + PAS_chr3_0053_OG_M1_M8 => Phosphate + H+ + GDP + PAS_chr3_0053_OG_M1_M8_COP_coated | endoplasmic reticulum | - | - | -
PAS_chr3_0053_misfold_ERAD_sec_Kar2p_complex: PAS chr3 0053 OG M1 M9 ERAD misfold sec Kar2p complex | 8 ATP + 8 H2O + PAS_chr3_0053_OG_M1_M9 => 8 ADP + 8 Phosphate + 8 H+ + PAS_chr3_0053_OG_M1_M9_misf | endoplasmic reticulum | - | - | -
PAS_chr3_0053_ERAD2B: PAS chr3 0053 OG M1 M9 ERAD2B | PAS_chr3_0053_OG_M1_M9_misf => PAS_chr3_0053_OG_M1_M9_misf_G1 | endoplasmic reticulum | - | - | -
PAS_chr3_0053_ERAD3A_sec_Mns1p_complex: PAS_chr3_0053_OG_M1_M9_ER demanosylation_s_ERAD3A_sec_Mns1p_complex | H2O + PAS_chr3_0053_OG_M1_M9_misf_G1 => D-Mannose + PAS_chr3_0053_OG_M1_M9_misf_G2 | endoplasmic reticulum | - | - | -
PAS_chr3_0053_ERAD4A_sec_Mnl1p_Pdi1p_complex: PAS_chr3_0053_OG_M1_M9_ERNG_FL_NG_Htm1p_Pdi1P complex ER demanosylation | H2O + PAS_chr3_0053_OG_M1_M9_misf_G2 => D-Mannose + PAS_chr3_0053_OG_M1_M9_misf_G3 | endoplasmic reticulum | - | - | -
PAS_chr3_0053_ERAD5B: PAS chr3 0053 OG M1 M9 GPImisfoldII | PAS_chr3_0053_OG_M1_M9_misf_G3 => PAS_chr3_0053_OG_M1_M9_misf_G4 | endoplasmic reticulum | - | - | -
PAS_chr3_0053_ERADL_sec_Ubc6p_Ubc7p_Yos9p_Hrd1p_Hrd3p_Der1p_Usa1p_complex: PAS_chr3_0053_OG_M1_M9_Survaliancecplx formation of misfoled protein_Yos9p_Hrd3p_Hrd1p_Usa1p_Der1p | PAS_chr3_0053_OG_M1_M9_misf_G4 => PAS_chr3_0053_OG_M1_M9_misf_G5 | endoplasmic reticulum | - | - | -
PAS_chr3_0053_cycle_accumulation: PAS chr3 0053 OG M1 M9 cycle accumulation | PAS_chr3_0053_OG_M1_M9_misf => PAS_chr3_0053_OG_M1_M9_misf2 | endoplasmic reticulum | - | - | -
PAS_chr3_0053_cycle_accumulation_sec_acc_Kar2p_complex: PAS chr3 0053 OG M1 M9 cycle accumulation sec acc kar2p complex | 80 ATP + 80 H2O + PAS_chr3_0053_OG_M1_M9_misf2 => 80 ADP + 80 Phosphate + 80 H+ + PAS_chr3_0053_OG_M1_M9_misfolding_acc | endoplasmic reticulum | - | - | -
PAS_chr3_0062_folding_c: PAS_chr3_0062 folding into c | PAS_chr3_0062_peptide => PAS_chr3_0062_folding | cytoplasm | - | - | -
PAS_chr3_0062_misfold_c: PAS_chr3_0062 Misfolding | PAS_chr3_0062_folding => PAS_chr3_0062_misfolding | cytoplasm | - | - | -
PAS_chr3_0062_degradation_misfolding_c: PAS_chr3_0062 Misfolding | PAS_chr3_0062_misfolding => PAS_chr3_0062_subunit | cytoplasm | - | - | -
r_PAS_chr3_0062_subunit_degradation | 416 H2O + 416 ATP + PAS_chr3_0062_subunit => 416 H+ + 416 Phosphate + 5 L-Glutamine + 15 L-Glutamate + 416 ADP + 9 L-Methionine + 20 L-Serine + 34 L-Alanine + 25 L-Aspartate + 16 Glycine + 19 L-Asparagine + 19 L-Arginine + 8 L-Phenylalanine + 18 L-Lysine + 5 L-Tyrosine + 19 L-Threonine + 6 L-Cysteine + 29 L-Leucine + 6 L-Histidine + 24 L-Valine + 10 L-Proline + 34 L-Isoleucine | cytoplasm | - | - | -
PAS_chr3_0072_Post_translation_PSTA_sec_RAC_complex | PAS_chr3_0072_peptide => PAS_chr3_0072_translocate_1 | cytoplasm | - | - | -
PAS_chr3_0072_Post_translation_PSTA_sec_Ssa1_Ydj1_Snl1_complex | H2O + ATP + PAS_chr3_0072_translocate_1 => H+ + Phosphate + ADP + PAS_chr3_0072_translocate_2 | cytoplasm | - | - | -
PAS_chr3_0072_Post_translation_PSTA_sec_SEC61SEC63C_complex | PAS_chr3_0072_translocate_2 => PAS_chr3_0072_translocate_3 | cytoplasm | - | - | -
PAS_chr3_0073_Post_translation_PSTA_sec_RAC_complex | PAS_chr3_0073_peptide => PAS_chr3_0073_translocate_1 | cytoplasm | - | - | -
PAS_chr3_0073_Post_translation_PSTA_sec_Ssa1_Ydj1_Snl1_complex | H2O + ATP + PAS_chr3_0073_translocate_1 => H+ + Phosphate + ADP + PAS_chr3_0073_translocate_2 | cytoplasm | - | - | -
PAS_chr3_0073_Post_translation_PSTA_sec_SEC61SEC63C_complex | PAS_chr3_0073_translocate_2 => PAS_chr3_0073_translocate_3 | cytoplasm | - | - | -
PAS_chr3_0073_OG_EROG_sec_Pmt2p_Pmt5p_Pmt1p_Pmt6p_Pmt4p_complex: PAS_chr3_0073_OG_EROG_Pmt2p_Pmt5p_Pmt1p_Pmt6p_Pmt4p_complex ER O-glycosylation | Dolichyl phosphate D-mannose + PAS_chr3_0073 => Dolichyl phosphate + PAS_chr3_0073_OG_M1 | endoplasmic reticulum | - | - | -
PAS_chr3_0073_misfold_ERAD_sec_Kar2p_complex: PAS chr3 0073 OG M1 ERAD misfold sec Kar2p complex | 18 ATP + 18 H2O + PAS_chr3_0073_OG_M1 => 18 ADP + 18 Phosphate + 18 H+ + PAS_chr3_0073_OG_M1_misf | endoplasmic reticulum | - | - | -
PAS_chr3_0073_ERAD2B: PAS chr3 0073 OG M1 ERAD2B | PAS_chr3_0073_OG_M1_misf => PAS_chr3_0073_OG_M1_misf_G1 | endoplasmic reticulum | - | - | -
PAS_chr3_0073_ERAD3B: PAS_chr3_0073_OG_M1_ER no real function3 | PAS_chr3_0073_OG_M1_misf_G1 => PAS_chr3_0073_OG_M1_misf_G2 | endoplasmic reticulum | - | - | -
PAS_chr3_0073_ERAD4B: PAS_chr3_0073_OG_M1_ER no real function4 | PAS_chr3_0073_OG_M1_misf_G2 => PAS_chr3_0073_OG_M1_misf_G3 | endoplasmic reticulum | - | - | -
PAS_chr3_0073_ERAD5B: PAS chr3 0073 OG M1 GPImisfoldII | PAS_chr3_0073_OG_M1_misf_G3 => PAS_chr3_0073_OG_M1_misf_G4 | endoplasmic reticulum | - | - | -
PAS_chr3_0073_ERADM_sec_Ubc6p_Ubc7p_Hrd1p_Hrd3p_Der1p_complex: PAS chr3 0073 OG M1 sec Ubc6p Ubc7p Hrd1p Hrd3p Der1p complex | PAS_chr3_0073_OG_M1_misf_G4 => PAS_chr3_0073_OG_M1_misf_G5 | endoplasmic reticulum | - | - | -
PAS_chr3_0073_ERADM2_sec_Ubc6p_Ubc7p_Doa10p_complex: PAS chr3 0073 OG M1 ERADM2 sec Ubc6p Ubc7p Doa10p complex | PAS_chr3_0073_OG_M1_misf_G4 => PAS_chr3_0073_OG_M1_misf_G5 | endoplasmic reticulum | - | - | -
PAS_chr3_0073_cycle_accumulation: PAS chr3 0073 OG M1 cycle accumulation | PAS_chr3_0073_OG_M1_misf => PAS_chr3_0073_OG_M1_misf2 | endoplasmic reticulum | - | - | -
PAS_chr3_0073_cycle_accumulation_sec_acc_Kar2p_complex: PAS chr3 0073 OG M1 cycle accumulation sec acc kar2p complex | 180 ATP + 180 H2O + PAS_chr3_0073_OG_M1_misf2 => 180 ADP + 180 Phosphate + 180 H+ + PAS_chr3_0073_OG_M1_misfolding_acc | endoplasmic reticulum | - | - | -
PAS_chr3_0073_COPII_TransM_ERGL1B_sec_Sec12p_Sar1p_Sec23p_Sec24p_Bet1p_Bos1p_complex: PAS_chr3_0073_OG_M1_COPII_TransM_ERGL1B_sec_Sec12p_Sar1p_Sec23p_Sec24p_Bet1p_Bos1p_complex Pre budding complex forming for soluble proteins | H2O + GTP + PAS_chr3_0073_OG_M1 => Phosphate + H+ + GDP + PAS_chr3_0073_OG_M1_COP_coated | endoplasmic reticulum | - | - | -
PAS_chr3_0073_COPII_TransM_ERGL1B_sec_Sec12p_Sar1p_Shl23p_Lst1p_Bet1p_Bos1p_complex: PAS_chr3_0073_OG_M1_COPII_TransM_ERGL1B_sec_Sec12p_Sar1p_Shl23p_Lst1p_Bet1p_Bos1p_complex Pre budding complex forming for soluble proteins | H2O + GTP + PAS_chr3_0073_OG_M1 => Phosphate + H+ + GDP + PAS_chr3_0073_OG_M1_COP_coated | endoplasmic reticulum | - | - | -
PAS_chr3_0082_folding_c: PAS_chr3_0082 folding into c | PAS_chr3_0082_peptide => PAS_chr3_0082_folding | cytoplasm | - | - | -
PAS_chr3_0082_misfold_c: PAS_chr3_0082 Misfolding | PAS_chr3_0082_folding => PAS_chr3_0082_misfolding | cytoplasm | - | - | -
PAS_chr3_0082_degradation_misfolding_c: PAS_chr3_0082 Misfolding | PAS_chr3_0082_misfolding => PAS_chr3_0082_subunit | cytoplasm | - | - | -
r_PAS_chr3_0082_subunit_degradation | 566 H2O + 566 ATP + PAS_chr3_0082_subunit => 566 H+ + 566 Phosphate + 11 L-Glutamine + 26 L-Glutamate + 566 ADP + 4 L-Methionine + 29 L-Serine + 56 L-Alanine + 29 L-Aspartate + 38 Glycine + 19 L-Asparagine + 12 L-Arginine + 5 L-Tryptophan + 13 L-Phenylalanine + 34 L-Lysine + 14 L-Tyrosine + 21 L-Threonine + 37 L-Leucine + 7 L-Histidine + 31 L-Valine + 19 L-Proline + 32 L-Isoleucine | cytoplasm | - | - | -
PAS_chr3_0085_folding_c: PAS_chr3_0085 folding into c | PAS_chr3_0085_peptide => PAS_chr3_0085_folding | cytoplasm | - | - | -
PAS_chr3_0085_misfold_c: PAS_chr3_0085 Misfolding | PAS_chr3_0085_folding => PAS_chr3_0085_misfolding | cytoplasm | - | - | -
PAS_chr3_0085_degradation_misfolding_c: PAS_chr3_0085 Misfolding | PAS_chr3_0085_misfolding => PAS_chr3_0085_subunit | cytoplasm | - | - | -
r_PAS_chr3_0085_subunit_degradation | 731 H2O + 731 ATP + PAS_chr3_0085_subunit => 731 H+ + 731 Phosphate + 14 L-Glutamine + 42 L-Glutamate + 731 ADP + 18 L-Methionine + 37 L-Serine + 51 L-Alanine + 25 L-Aspartate + 42 Glycine + 22 L-Asparagine + 22 L-Arginine + L-Tryptophan + 18 L-Phenylalanine + 38 L-Lysine + 15 L-Tyrosine + 33 L-Threonine + 5 L-Cysteine + 53 L-Leucine + 17 L-Histidine + 43 L-Valine + 25 L-Proline + 43 L-Isoleucine | cytoplasm | - | - | -
PAS_chr3_0095_folding_c: PAS_chr3_0095 folding into c | PAS_chr3_0095_peptide => PAS_chr3_0095_folding | cytoplasm | - | - | -
PAS_chr3_0095_misfold_c: PAS_chr3_0095 Misfolding | PAS_chr3_0095_folding => PAS_chr3_0095_misfolding | cytoplasm | - | - | -
PAS_chr3_0095_degradation_misfolding_c: PAS_chr3_0095 Misfolding | PAS_chr3_0095_misfolding => PAS_chr3_0095_subunit | cytoplasm | - | - | -
r_PAS_chr3_0095_subunit_degradation | 787 H2O + 787 ATP + PAS_chr3_0095_subunit => 787 H+ + 787 Phosphate + 25 L-Glutamine + 34 L-Glutamate + 787 ADP + 18 L-Methionine + 48 L-Serine + 32 L-Alanine + 34 L-Aspartate + 41 Glycine + 38 L-Asparagine + 18 L-Arginine + 5 L-Tryptophan + 28 L-Phenylalanine + 29 L-Lysine + 27 L-Tyrosine + 33 L-Threonine + 6 L-Cysteine + 54 L-Leucine + 19 L-Histidine + 45 L-Valine + 25 L-Proline + 48 L-Isoleucine | cytoplasm | - | - | -
PAS_chr3_0099_Post_translation_PSTA_sec_RAC_complex | PAS_chr3_0099_peptide => PAS_chr3_0099_translocate_1 | cytoplasm | - | - | -
PAS_chr3_0099_Post_translation_PSTA_sec_Ssa1_Ydj1_Snl1_complex | H2O + ATP + PAS_chr3_0099_translocate_1 => H+ + Phosphate + ADP + PAS_chr3_0099_translocate_2 | cytoplasm | - | - | -
PAS_chr3_0099_Post_translation_PSTA_sec_SEC61SEC63C_complex | PAS_chr3_0099_translocate_2 => PAS_chr3_0099_translocate_3 | cytoplasm | - | - | -
PAS_chr3_0099_OG_EROG_sec_Pmt2p_Pmt5p_Pmt1p_Pmt6p_Pmt4p_complex: PAS_chr3_0099_OG_EROG_Pmt2p_Pmt5p_Pmt1p_Pmt6p_Pmt4p_complex ER O-glycosylation | 2 Dolichyl phosphate D-mannose + PAS_chr3_0099 => 2 Dolichyl phosphate + PAS_chr3_0099_OG_M1 | endoplasmic reticulum | - | - | -
PAS_chr3_0099_misfold_ERAD_sec_Kar2p_complex: PAS chr3 0099 OG M1 ERAD misfold sec Kar2p complex | 10 ATP + 10 H2O + PAS_chr3_0099_OG_M1 => 10 ADP + 10 Phosphate + 10 H+ + PAS_chr3_0099_OG_M1_misf | endoplasmic reticulum | - | - | -
PAS_chr3_0099_ERAD2B: PAS chr3 0099 OG M1 ERAD2B | PAS_chr3_0099_OG_M1_misf => PAS_chr3_0099_OG_M1_misf_G1 | endoplasmic reticulum | - | - | -
PAS_chr3_0099_ERAD3B: PAS_chr3_0099_OG_M1_ER no real function3 | PAS_chr3_0099_OG_M1_misf_G1 => PAS_chr3_0099_OG_M1_misf_G2 | endoplasmic reticulum | - | - | -
PAS_chr3_0099_ERAD4B: PAS_chr3_0099_OG_M1_ER no real function4 | PAS_chr3_0099_OG_M1_misf_G2 => PAS_chr3_0099_OG_M1_misf_G3 | endoplasmic reticulum | - | - | -
PAS_chr3_0099_ERAD5B: PAS chr3 0099 OG M1 GPImisfoldII | PAS_chr3_0099_OG_M1_misf_G3 => PAS_chr3_0099_OG_M1_misf_G4 | endoplasmic reticulum | - | - | -
PAS_chr3_0099_ERADL_sec_Ubc6p_Ubc7p_Yos9p_Hrd1p_Hrd3p_Der1p_Usa1p_complex: PAS_chr3_0099_OG_M1_Survaliancecplx formation of misfoled protein_Yos9p_Hrd3p_Hrd1p_Usa1p_Der1p | PAS_chr3_0099_OG_M1_misf_G4 => PAS_chr3_0099_OG_M1_misf_G5 | endoplasmic reticulum | - | - | -
PAS_chr3_0099_cycle_accumulation: PAS chr3 0099 OG M1 cycle accumulation | PAS_chr3_0099_OG_M1_misf => PAS_chr3_0099_OG_M1_misf2 | endoplasmic reticulum | - | - | -
PAS_chr3_0099_cycle_accumulation_sec_acc_Kar2p_complex: PAS chr3 0099 OG M1 cycle accumulation sec acc kar2p complex | 100 ATP + 100 H2O + PAS_chr3_0099_OG_M1_misf2 => 100 ADP + 100 Phosphate + 100 H+ + PAS_chr3_0099_OG_M1_misfolding_acc | endoplasmic reticulum | - | - | -
PAS_chr3_0099_COPII_TransM_ERGL1B_sec_Sec12p_Sar1p_Sec23p_Sec24p_Bet1p_Bos1p_complex: PAS_chr3_0099_OG_M1_COPII_TransM_ERGL1B_sec_Sec12p_Sar1p_Sec23p_Sec24p_Bet1p_Bos1p_complex Pre budding complex forming for soluble proteins | H2O + GTP + PAS_chr3_0099_OG_M1 => Phosphate + H+ + GDP + PAS_chr3_0099_OG_M1_COP_coated | endoplasmic reticulum | - | - | -
PAS_chr3_0099_COPII_TransM_ERGL1B_sec_Sec12p_Sar1p_Shl23p_Lst1p_Bet1p_Bos1p_complex: PAS_chr3_0099_OG_M1_COPII_TransM_ERGL1B_sec_Sec12p_Sar1p_Shl23p_Lst1p_Bet1p_Bos1p_complex Pre budding complex forming for soluble proteins | H2O + GTP + PAS_chr3_0099_OG_M1 => Phosphate + H+ + GDP + PAS_chr3_0099_OG_M1_COP_coated | endoplasmic reticulum | - | - | -
PAS_chr3_0107_Post_translation_PSTA_sec_RAC_complex | PAS_chr3_0107_peptide => PAS_chr3_0107_translocate_1 | cytoplasm | - | - | -
PAS_chr3_0107_Post_translation_PSTA_sec_Ssa1_Ydj1_Snl1_complex | H2O + ATP + PAS_chr3_0107_translocate_1 => H+ + Phosphate + ADP + PAS_chr3_0107_translocate_2 | cytoplasm | - | - | -
PAS_chr3_0107_Post_translation_PSTA_sec_SEC61SEC63C_complex | PAS_chr3_0107_translocate_2 => PAS_chr3_0107_translocate_3 | cytoplasm | - | - | -
PAS_chr3_0107_OG_EROG_sec_Pmt2p_Pmt5p_Pmt1p_Pmt6p_Pmt4p_complex: PAS_chr3_0107_OG_EROG_Pmt2p_Pmt5p_Pmt1p_Pmt6p_Pmt4p_complex ER O-glycosylation | Dolichyl phosphate D-mannose + PAS_chr3_0107 => Dolichyl phosphate + PAS_chr3_0107_OG_M1 | endoplasmic reticulum | - | - | -